guanosine ribonucleotides de novo biosynthesis in an organism or community that the file does not name
Subsystem of Generated by homology with MetaCyc database (JunGeng/Microbiota-D3), a genome-scale metabolic model of an organism or community that the file does not name. It holds 3 reactions and 3 genes.

1. IMP dehydrogenase;inosine-5'-monophosphate dehydrogenase;inosine 5'-monophosphate dehydrogenase (IMP-DEHYDROG-RXN), EC 1.1.1.205
   IMP + NAD+ + H2O <=> NADH + H+ + XMP  (system)
   Genes: WP_008118907.1

2. GMP synthase;xanthosine-5'-phosphate:L-glutamine amido-ligase (AMP-forming) (GMP-SYN-GLUT-RXN), EC 6.3.5.2
   ATP + L-glutamine + H2O + XMP => AMP + L-glutamate + GMP + diphosphate + 2 H+  (system)
   Genes: WP_008116854.1

3. GDP kinase (GDPKIN-RXN), EC 2.7.4.6
   ATP + GDP => ADP + GTP  (system)
   Genes: WP_008117467.1

Genes: WP_008118907.1, WP_008116854.1, WP_008117467.1